Alternate Carbon and Nitrogen source, Amines and Polyamines Metabolism in an organism or community that the file does not name
Subsystem of lane122s000603_bin.2.s (franciscozorrilla/soil_auxo), a genome-scale metabolic model of an organism or community that the file does not name. It holds 3 reactions.
The model file names no subsystems; reactions are grouped by the subsystem or pathway that their identifiers have in BiGG, VMH, KEGG or MetaCyc, so a group may be only a fragment of its pathway.

1. Glycine betaine demethylase (GBDM)
   Glycine betaine + H2O + O2 -> N,N-Dimethylglycine + Formaldehyde + Hydrogen peroxide  (cytosol)

2. Dimethylglycine dehydrogenase (DMGDH2)
   N,N-Dimethylglycine + H2O + Nicotinamide adenine dinucleotide <-> Formaldehyde + H+ + Nicotinamide adenine dinucleotide - reduced + Sarcosine  (cytosol)

3. Putrescine Transaminase  pyruvate (PTRCTA2)
   Putrescine + Pyruvate -> 4-Aminobutanal + L-Alanine  (cytosol)